One subsystem of KBase model GCF_000021545.1, a genome-scale metabolic model of Sulfurihydrogenibium azorense Az-Fu1: 5 reactions and 6 genes.
The model file names no subsystems; reactions are grouped by the subsystem or pathway that their identifiers have in BiGG, VMH, KEGG or MetaCyc, so a group may be only a fragment of its pathway.

- Glucose-1-phosphate + TTP <=> PPi + dTDPglucose in the cytosol. dTTP:alpha-D-glucose-1-phosphate thymidylyltransferase (EC 2.7.7.24), encoded by SULAZ_RS01750. KEGG R02328.
- dTDPglucose => H2O + dTDP-4-oxo-6-deoxy-D-glucose in the cytosol. dTDPglucose 4,6-hydro-lyase (EC 4.2.1.46), encoded by SULAZ_RS01770 and SULAZ_RS05915. KEGG R06513.
- dTDP-4-oxo-6-deoxy-D-glucose <=> dTDP-4-oxo-L-rhamnose in the cytosol. dTDP-4-dehydro-6-deoxy-D-glucose 3,5-epimerase (EC 5.1.3.13), encoded by SULAZ_RS01765. KEGG R06514.
- NADP + dTDP-rhamnose <=> NADPH + H+ + dTDP-4-oxo-L-rhamnose in the cytosol. dTDP-6-deoxy-L-mannose:NADP+ 4-oxidoreductase (EC 1.1.1.133), encoded by SULAZ_RS01775. KEGG R02777.
- H2O + Inositol 3-phosphate => Phosphate + L-Inositol in the cytosol. 1D-myo-Inositol 3-phosphate phosphohydrolase (EC 3.1.3.25), encoded by SULAZ_RS02345. KEGG R01187.

Subsystem: Streptomycin biosynthesis